One subsystem of bin64.mdl (vicru93/Community-scale-metabolic-modelling-in-AD), a genome-scale metabolic model of an organism or community that the file does not name: 10 reactions and 18 genes.
The model file names no subsystems; reactions are grouped by the subsystem or pathway that their identifiers have in BiGG, VMH, KEGG or MetaCyc, so a group may be only a fragment of its pathway.

1. ATP:D-ribose 5-phosphotransferase, EC 2.7.1.15
   ATP + D-Ribose => ADP + H+ + ribose-5-phosphate  (cytosol)
   Genes: bin64.fa_assembly.RAST.CDS.2339 and bin64.fa_assembly.RAST.CDS.2339_mRNA

2. D-ribose-5-phosphate aldose-ketose-isomerase, EC 5.3.1.6
   ribose-5-phosphate <=> D-Ribulose5-phosphate  (cytosol)
   Genes: bin64.fa_assembly.RAST.CDS.44 and bin64.fa_assembly.RAST.CDS.44_mRNA

3. ATP:D-ribose-5-phosphate diphosphotransferase, EC 2.7.6.1
   ATP + ribose-5-phosphate <=> AMP + H+ + PRPP  (cytosol)
   Genes: bin64.fa_assembly.RAST.CDS.372 and bin64.fa_assembly.RAST.CDS.372_mRNA

4. Sedoheptulose-7-phosphate:D-glyceraldehyde-3-phosphate glycolaldehyde transferase, EC 2.2.1.1
   Glyceraldehyde3-phosphate + Sedoheptulose7-phosphate <=> ribose-5-phosphate + D-Xylulose5-phosphate  (cytosol)
   Genes: bin64.fa_assembly.RAST.CDS.2590 and bin64.fa_assembly.RAST.CDS.1305_mRNA and bin64.fa_assembly.RAST.CDS.2590_mRNA and bin64.fa_assembly.RAST.CDS.1305

5. D-Ribose 1,5-phosphomutase, EC 5.4.2.7, 5.4.2.2
   Ribose 1-phosphate <=> ribose-5-phosphate  (cytosol)
   Genes: bin64.fa_assembly.RAST.CDS.2262 and bin64.fa_assembly.RAST.CDS.2262_mRNA

6. D-Ribulose-5-phosphate 3-epimerase, EC 5.1.3.1
   D-Xylulose5-phosphate => D-Ribulose5-phosphate  (cytosol)

7. 2-Deoxy-D-ribose 1-phosphate 1,5-phosphomutase, EC 5.4.2.7
   deoxyribose-1-phosphate <=> deoxyribose-5-phosphate  (cytosol)
   Genes: bin64.fa_assembly.RAST.CDS.2262 and bin64.fa_assembly.RAST.CDS.2262_mRNA

8. 2-deoxy-D-ribose-5-phosphate acetaldehyde-lyase (D-glyceraldehyde-3-phosphate-forming), EC 4.1.2.4
   deoxyribose-5-phosphate <=> Acetaldehyde + Glyceraldehyde3-phosphate  (cytosol)
   Genes: bin64.fa_assembly.RAST.CDS.2735 and bin64.fa_assembly.RAST.CDS.2735_mRNA

9. sedoheptulose-7-phosphate:D-glyceraldehyde-3-phosphate glyceronetransferase, EC 2.2.1.2
   Glyceraldehyde3-phosphate + Sedoheptulose7-phosphate <=> D-fructose-6-phosphate + D-Erythrose4-phosphate  (cytosol)
   Genes: bin64.fa_assembly.RAST.CDS.30_mRNA and bin64.fa_assembly.RAST.CDS.30 and bin64.fa_assembly.RAST.CDS.2523_mRNA and bin64.fa_assembly.RAST.CDS.2523

10. Deoxyribokinase, EC 2.7.1.15
   ADP + H+ + deoxyribose-5-phosphate <=> ATP + Thyminose  (cytosol)
   Genes: bin64.fa_assembly.RAST.CDS.2339 and bin64.fa_assembly.RAST.CDS.2339_mRNA

Subsystem: Pentose phosphate pathway